A KEGG organism pathway
Organism: Agrococcus sp. SCSIO52902
Derived from the reference map by orthology, which does not show that the pathway is active here.
Only part of this genome's gene assignments is listed here.

Reactions:
- 6-Methylmercaptopurine => 6-Methylthiopurine 5'-monophosphate ribonucleotide. 6-Methylmercaptopurine + 5-Phospho-alpha-D-ribose 1-diphosphate <=> 6-Methylthiopurine 5'-monophosphate ribonucleotide + Diphosphate (R08238, EC 2.4.2.8). Catalysed by hypoxanthine phosphoribosyltransferase: hpt (MU522_06205).
- Mercaptopurine (INN) => 6-Thioinosine-5'-monophosphate. 6-Mercaptopurine + 5-Phospho-alpha-D-ribose 1-diphosphate <=> 6-Thioinosine-5'-monophosphate + Diphosphate (R08237, EC 2.4.2.8). Catalysed by hypoxanthine phosphoribosyltransferase: hpt.
- 6-Thioxanthine 5'-monophosphate => 6-Thioguanosine monophosphate. 6-Thioxanthine 5'-monophosphate + ATP + L-Glutamine + H2O <=> 6-Thioguanosine monophosphate + AMP + Diphosphate + L-Glutamate (R08244, EC 6.3.5.2). Catalysed by GMP synthase (glutamine-hydrolysing): guaA (MU522_07010).
- Tioguanine (INN) => 6-Thioguanosine monophosphate. Thioguanine + 5-Phospho-alpha-D-ribose 1-diphosphate <=> 6-Thioguanosine monophosphate + Diphosphate (R08245, EC 2.4.2.8). Catalysed by hypoxanthine phosphoribosyltransferase: hpt.

Name of this pathway: Drug metabolism - other enzymes - Agrococcus sp. SCSIO52902
KEGG pathway agri00983
Class: Metabolism > Xenobiotics biodegradation and metabolism
